One subsystem of Path2Models BMID000000140362, a genome-scale metabolic model of Rhodococcus sp. (strain RHA1): 41 reactions and 207 genes.
The model assigns no subsystems; reactions are grouped by the KEGG pathway of their KEGG reaction, so a group may be only a fragment of its pathway. Arrows are two-way because the pipeline did not curate directions.

1. D-fructose-1,6-bisphosphate D-glyceraldehyde-3-phosphate-lyase (glycerone-phosphate-forming), EC 4.1.2.13
   D-fructofuranose 1,6-bisphosphate(4-) <=> D-glyceraldehyde 3-phosphate + glycerone phosphate  (intracellular)
   Genes: RHA1_ro05536 or MetaCyc_GJJ1_8254_MONOMER or MetaCyc_GJJ1_4626_MONOMER or MetaCyc_GJJ1_5533_MONOMER

2. D-glyceraldehyde-3-phosphate:NAD+ oxidoreductase (phosphorylating), EC 1.2.1.12, 1.2.1.13, 1.2.1.59
   H(+) + NADH(2-) + 3-phosphonato-D-glyceroyl phosphate(4-) <=> D-glyceraldehyde 3-phosphate + NAD(+) + phosphate  (intracellular)
   Genes: RHA1_ro03427 or RHA1_ro07177 or MetaCyc_GJJ1_3424_MONOMER or MetaCyc_GJJ1_7173_MONOMER

3. D-glyceraldehyde-3-phosphate aldose-ketose-isomerase, EC 5.3.1.1
   glycerone phosphate <=> D-glyceraldehyde 3-phosphate  (intracellular)
   Genes: RHA1_ro07179 or MetaCyc_GJJ1_7175_MONOMER

4. D-glyceraldehyde-3-phosphate:NADP+ oxidoreductase (phosphorylating), EC 1.2.1.13, 1.2.1.59
   H(+) + 3-phosphonato-D-glyceroyl phosphate(4-) + NADPH <=> NADP(+) + D-glyceraldehyde 3-phosphate + phosphate  (intracellular)
   Genes: RHA1_ro03427 or RHA1_ro07177

5. D-glyceraldehyde-3-phosphate:ferredoxin oxidoreductase, EC 1.2.7.5, 1.2.7.6
   2 H(+) + 3-phospho-D-glycerate + 2 reduced ferredoxin <=> 2 oxidized ferredoxin + H2O + D-glyceraldehyde 3-phosphate  (intracellular)

6. pyruvate:ferredoxin 2-oxidoreductase (CoA-acetylating), EC 1.2.7.-, 1.2.7.1
   H(+) + CO(2) + reduced ferredoxin + acetyl-CoA(4-) <=> CoA + oxidized ferredoxin + pyruvate  (intracellular)
   Genes: RHA1_ro00542 or RHA1_ro01197 or RHA1_ro01576 or RHA1_ro01577 or RHA1_ro01578 or RHA1_ro02140 or RHA1_ro02566 or RHA1_ro02927 or RHA1_ro03305 or RHA1_ro03318 or RHA1_ro03319 or RHA1_ro03320 or RHA1_ro03321 or RHA1_ro03377 or RHA1_ro03378 or RHA1_ro03379 or RHA1_ro03380 or RHA1_ro05562 or RHA1_ro06262 or RHA1_ro08623 or RHA1_ro08624 or RHA1_ro11024 or RHA1_ro11030 or RHA1_ro11031

7. pyruvate:thiamin diphosphate acetaldehydetransferase (decarboxylating), EC 1.2.4.1, 2.2.1.6, 4.1.1.1
   H(+) + H(+) + pyruvate + Thiamine diphosphate <=> CO(2) + 2-Hydroxyethyl-ThPP  (intracellular)
   Genes: RHA1_ro00542 or RHA1_ro01197 or RHA1_ro01576 or RHA1_ro01577 or RHA1_ro02566 or RHA1_ro03305 or RHA1_ro03320 or RHA1_ro03321 or RHA1_ro03379 or RHA1_ro03380 or RHA1_ro08623 or RHA1_ro08624 or RHA1_ro11030 or RHA1_ro11031 or RHA1_ro01259 or RHA1_ro03980 or RHA1_ro04554 or RHA1_ro04562 or RHA1_ro05712 or RHA1_ro06486 or RHA1_ro06487 or RHA1_ro01578 or RHA1_ro02140 or RHA1_ro02927 or RHA1_ro03318 or RHA1_ro03319 or RHA1_ro03377 or RHA1_ro03378 or RHA1_ro05562 or RHA1_ro06262 or RHA1_ro11024 or MetaCyc_GJJ1_7659_MONOMER or MetaCyc_GJJ1_1065_MONOMER or MetaCyc_GJJ1_8917_MONOMER or MetaCyc_GJJ1_8918_MONOMER or MetaCyc_GJJ1_7903_MONOMER or MetaCyc_GJJ1_542_MONOMER or MetaCyc_GJJ1_1196_MONOMER or MetaCyc_GJJ1_1575_MONOMER or MetaCyc_GJJ1_1576_MONOMER or MetaCyc_GJJ1_2564_MONOMER or MetaCyc_GJJ1_3298_MONOMER or MetaCyc_GJJ1_3302_MONOMER or MetaCyc_GJJ1_3317_MONOMER or MetaCyc_GJJ1_3318_MONOMER or MetaCyc_GJJ1_3376_MONOMER or MetaCyc_GJJ1_3377_MONOMER

8. R03270, EC 1.2.4.1
   H(+) + [Dihydrolipoyllysine-residue acetyltransferase] S-acetyldihydrolipoyllysine + Thiamine diphosphate <=> 2-Hydroxyethyl-ThPP + Enzyme N6-(lipoyl)lysine  (intracellular)
   Genes: RHA1_ro00542 or RHA1_ro01197 or RHA1_ro01576 or RHA1_ro01577 or RHA1_ro02566 or RHA1_ro03305 or RHA1_ro03320 or RHA1_ro03321 or RHA1_ro03379 or RHA1_ro03380 or RHA1_ro08623 or RHA1_ro08624 or RHA1_ro11030 or RHA1_ro11031 or RHA1_ro01578 or RHA1_ro02140 or RHA1_ro02927 or RHA1_ro03318 or RHA1_ro03319 or RHA1_ro03377 or RHA1_ro03378 or RHA1_ro05562 or RHA1_ro06262 or RHA1_ro11024

9. enzyme N6-(dihydrolipoyl)lysine:NAD+ oxidoreductase, EC 1.8.1.4
   H(+) + NADH(2-) + Enzyme N6-(lipoyl)lysine <=> dihydrolipoylprotein + NAD(+)  (intracellular)
   Genes: RHA1_ro02140 or RHA1_ro02927 or RHA1_ro03318 or RHA1_ro03377 or RHA1_ro05562 or RHA1_ro06262 or RHA1_ro11024 or RHA1_ro00543 or RHA1_ro01151 or RHA1_ro02389 or RHA1_ro02390 or RHA1_ro11029 or RHA1_ro03301 or RHA1_ro00542 or RHA1_ro01197 or RHA1_ro01576 or RHA1_ro01577 or RHA1_ro01578 or RHA1_ro02566 or RHA1_ro03305 or RHA1_ro03319 or RHA1_ro03320 or RHA1_ro03321 or RHA1_ro03378 or RHA1_ro03379 or RHA1_ro03380 or RHA1_ro08623 or RHA1_ro08624 or RHA1_ro11030 or RHA1_ro11031

10. acetyl-CoA:enzyme N6-(dihydrolipoyl)lysine S-acetyltransferase, EC 2.3.1.12
   dihydrolipoylprotein + acetyl-CoA(4-) <=> CoA + [Dihydrolipoyllysine-residue acetyltransferase] S-acetyldihydrolipoyllysine  (intracellular)
   Genes: RHA1_ro01578 or RHA1_ro03319 or RHA1_ro03378 or RHA1_ro00542 or RHA1_ro01197 or RHA1_ro01576 or RHA1_ro01577 or RHA1_ro02140 or RHA1_ro02566 or RHA1_ro02927 or RHA1_ro03305 or RHA1_ro03318 or RHA1_ro03320 or RHA1_ro03321 or RHA1_ro03377 or RHA1_ro03379 or RHA1_ro03380 or RHA1_ro05562 or RHA1_ro06262 or RHA1_ro08623 or RHA1_ro08624 or RHA1_ro11024 or RHA1_ro11030 or RHA1_ro11031

11. Acetaldehyde:NAD+ oxidoreductase, EC 1.17.1.4, 1.2.1.18, 1.2.1.19, 1.2.1.21, 1.2.1.22, 1.2.1.24, 1.2.1.28, 1.2.1.3, 1.2.1.31, 1.2.1.32, 1.2.1.36, 1.2.1.39, 1.2.1.41, 1.2.1.46, 1.2.1.47, 1.2.1.48, 1.2.1.5, 1.2.1.69, 1.2.1.8, 1.5.1.12
   H2O + acetaldehyde + NAD(+) <=> 2 H(+) + NADH(2-) + acetate  (intracellular)
   Genes: RHA1_ro00340 or RHA1_ro00395 or RHA1_ro00646 or RHA1_ro02498 or RHA1_ro03066 or RHA1_ro03974 or RHA1_ro04375 or RHA1_ro04663 or RHA1_ro05244 or RHA1_ro06081 or RHA1_ro06111 or RHA1_ro06275 or RHA1_ro06678 or RHA1_ro07077 or RHA1_ro08090 or RHA1_ro08917 or RHA1_ro10302 or RHA1_ro11056 or RHA1_ro01724 or MetaCyc_GJJ1_9064_MONOMER or MetaCyc_GJJ1_8731_MONOMER or MetaCyc_GJJ1_7298_MONOMER or MetaCyc_GJJ1_308_MONOMER or MetaCyc_GJJ1_1790_MONOMER or MetaCyc_GJJ1_2496_MONOMER or MetaCyc_GJJ1_2608_MONOMER or MetaCyc_GJJ1_2645_MONOMER or MetaCyc_GJJ1_2658_MONOMER or MetaCyc_GJJ1_2829_MONOMER or MetaCyc_GJJ1_2862_MONOMER or MetaCyc_GJJ1_2890_MONOMER or MetaCyc_GJJ1_2896_MONOMER or MetaCyc_GJJ1_2900_MONOMER or MetaCyc_GJJ1_3281_MONOMER or MetaCyc_GJJ1_3355_MONOMER or MetaCyc_GJJ1_3357_MONOMER or MetaCyc_GJJ1_4660_MONOMER or MetaCyc_GJJ1_5330_MONOMER or MetaCyc_GJJ1_5596_MONOMER or MetaCyc_GJJ1_7112_MONOMER

12. Acetaldehyde:NADP+ oxidoreductase, EC 1.2.1.3, 1.2.1.4, 1.2.1.5
   H2O + NADP(+) + acetaldehyde <=> 2 H(+) + acetate + NADPH  (intracellular)
   Genes: RHA1_ro01724 or RHA1_ro00340 or RHA1_ro00395 or RHA1_ro00646 or RHA1_ro02498 or RHA1_ro03066 or RHA1_ro03974 or RHA1_ro04375 or RHA1_ro04663 or RHA1_ro05244 or RHA1_ro06081 or RHA1_ro06111 or RHA1_ro06275 or RHA1_ro06678 or RHA1_ro07077 or RHA1_ro08090 or RHA1_ro08917 or RHA1_ro10302 or RHA1_ro11056

13. Acetate:CoA ligase (AMP-forming), EC 6.2.1.1
   diphosphate(3-) + AMP + acetyl-CoA(4-) <=> CoA + acetate + ATP  (intracellular)
   Genes: RHA1_ro01619 or RHA1_ro02673 or RHA1_ro04332 or RHA1_ro06598 or RHA1_ro08189 or RHA1_ro08877 or RHA1_ro10183 or RHA1_ro11190 or MetaCyc_GJJ1_8613_MONOMER or MetaCyc_GJJ1_6595_MONOMER or MetaCyc_GJJ1_6809_MONOMER or MetaCyc_GJJ1_9077_MONOMER or MetaCyc_GJJ1_8612_MONOMER or MetaCyc_GJJ1_7468_MONOMER or MetaCyc_GJJ1_8156_MONOMER or MetaCyc_GJJ1_8202_MONOMER or MetaCyc_GJJ1_539_MONOMER or MetaCyc_GJJ1_1618_MONOMER or MetaCyc_GJJ1_2671_MONOMER or MetaCyc_GJJ1_4329_MONOMER or MetaCyc_GJJ1_6097_MONOMER

14. Acetate:CoA ligase (ADP-forming), EC 6.2.1.13
   CoA + acetate + ATP <=> acetyl-CoA(4-) + ADP + phosphate  (intracellular)
   Genes: RHA1_ro01619 or RHA1_ro02673 or RHA1_ro04332 or RHA1_ro06598 or RHA1_ro08189 or RHA1_ro08877 or RHA1_ro10183 or RHA1_ro11190 or MetaCyc_GJJ1_6809_MONOMER

15. ethanol:NAD+ oxidoreductase, EC 1.1.1.1, 1.1.1.6, 1.1.1.71, 1.1.1.78
   H(+) + NADH(2-) + acetaldehyde <=> ethanol + NAD(+)  (intracellular)
   Genes: RHA1_ro00325 or RHA1_ro00447 or RHA1_ro00525 or RHA1_ro01205 or RHA1_ro02150 or RHA1_ro02497 or RHA1_ro02684 or RHA1_ro02832 or RHA1_ro04547 or RHA1_ro04757 or RHA1_ro05321 or RHA1_ro06735 or RHA1_ro08443 or RHA1_ro08635 or RHA1_ro08965 or RHA1_ro11170 or MetaCyc_GJJ1_9057_MONOMER or MetaCyc_GJJ1_7722_MONOMER or MetaCyc_GJJ1_7906_MONOMER or MetaCyc_GJJ1_8244_MONOMER or MetaCyc_GJJ1_325_MONOMER or MetaCyc_GJJ1_1204_MONOMER or MetaCyc_GJJ1_2148_MONOMER or MetaCyc_GJJ1_2495_MONOMER or MetaCyc_GJJ1_4544_MONOMER or MetaCyc_GJJ1_5318_MONOMER

16. Ethanol:NADP+ oxidoreductase, EC 1.1.1.1, 1.1.1.184, 1.1.1.191, 1.1.1.2, 1.1.1.21, 1.1.1.215, 1.1.1.263, 1.1.1.265, 1.1.1.283, 1.1.1.71, 1.1.1.72, 1.1.1.79, 1.1.1.91
   H(+) + NADPH + acetaldehyde <=> ethanol + NADP(+)  (intracellular)
   Genes: RHA1_ro00325 or RHA1_ro00447 or RHA1_ro00525 or RHA1_ro01205 or RHA1_ro02150 or RHA1_ro02497 or RHA1_ro02684 or RHA1_ro02832 or RHA1_ro04547 or RHA1_ro04757 or RHA1_ro05321 or RHA1_ro06735 or RHA1_ro08443 or RHA1_ro08635 or RHA1_ro08965 or RHA1_ro11170

17. ethanol:cytochrome c oxidoreductase, EC 1.1.2.8
   2 H(+) + 2 ferrocytochrome c + acetaldehyde <=> 2 ferricytochrome c + ethanol  (intracellular)
   Genes: RHA1_ro00325 or RHA1_ro00447 or RHA1_ro00525 or RHA1_ro01205 or RHA1_ro02150 or RHA1_ro02497 or RHA1_ro02684 or RHA1_ro02832 or RHA1_ro04547 or RHA1_ro04757 or RHA1_ro05321 or RHA1_ro06735 or RHA1_ro08443 or RHA1_ro08635 or RHA1_ro08965 or RHA1_ro11170

18. ethanol:cytochrome c oxidoreductase, EC 1.1.2.7
   2 H(+) + 2 a reduced cytochrome cL + acetaldehyde <=> ethanol + 2 Cytochrome cL  (intracellular)
   Genes: RHA1_ro00325 or RHA1_ro00447 or RHA1_ro00525 or RHA1_ro01205 or RHA1_ro02150 or RHA1_ro02497 or RHA1_ro02684 or RHA1_ro02832 or RHA1_ro04547 or RHA1_ro04757 or RHA1_ro05321 or RHA1_ro06735 or RHA1_ro08443 or RHA1_ro08635 or RHA1_ro08965 or RHA1_ro11170

19. (S)-Lactate:NAD+ oxidoreductase, EC 1.1.1.27
   H(+) + NADH(2-) + pyruvate <=> (S)-lactate + NAD(+)  (intracellular)
   Genes: RHA1_ro00803 or RHA1_ro02988 or RHA1_ro10281 or MetaCyc_GJJ1_8122_MONOMER

20. GTP:oxaloacetate carboxy-lyase (adding GTP;phosphoenolpyruvate-forming), EC 4.1.1.32
   H(+) + oxaloacetate + GTP <=> CO(2) + GDP(2-) + phosphoenolpyruvate  (intracellular)
   Genes: RHA1_ro05180 or RHA1_ro07181 or MetaCyc_GJJ1_5177_MONOMER

21. ITP:oxaloacetate carboxy-lyase (adding ITP; phosphoenolpyruvate-forming), EC 4.1.1.32, 4.1.1.49
   H(+) + CO(2) + phosphoenolpyruvate + IDP <=> ITP(3-) + oxaloacetate  (intracellular)
   Genes: RHA1_ro05180 or RHA1_ro07181

22. ATP:oxaloacetate carboxy-lyase (transphosphorylating;phosphoenolpyruvate-forming), EC 4.1.1.49
   CO(2) + ADP + phosphoenolpyruvate <=> ATP + oxaloacetate  (intracellular)
   Genes: RHA1_ro05180 or RHA1_ro07181

23. ATP:pyruvate 2-O-phosphotransferase, EC 2.7.1.40
   pyruvate + ATP <=> H(+) + ADP + phosphoenolpyruvate  (intracellular)
   Genes: RHA1_ro01007 or RHA1_ro02565 or RHA1_ro03221 or RHA1_ro04800 or RHA1_ro01315 or MetaCyc_GJJ1_1006_MONOMER or MetaCyc_GJJ1_2563_MONOMER or MetaCyc_GJJ1_3218_MONOMER or MetaCyc_GJJ1_4797_MONOMER

24. 2-phospho-D-glycerate hydro-lyase (phosphoenolpyruvate-forming), EC 4.2.1.11
   H2O + phosphoenolpyruvate <=> 2-phospho-D-glycerate  (intracellular)
   Genes: RHA1_ro05777 or MetaCyc_GJJ1_5774_MONOMER

25. 2-Phospho-D-glycerate 2,3-phosphomutase, EC 5.4.2.1, 5.4.2.4
   3-phospho-D-glycerate <=> 2-phospho-D-glycerate  (intracellular)
   Genes: RHA1_ro01181 or RHA1_ro01295 or RHA1_ro02070 or RHA1_ro03730 or RHA1_ro04034 or RHA1_ro06349 or MetaCyc_GJJ1_879_MONOMER or MetaCyc_GJJ1_4031_MONOMER or MetaCyc_GJJ1_6346_MONOMER or MetaCyc_GJJ1_1294_MONOMER or MetaCyc_GJJ1_2068_MONOMER

26. ATP:D-fructose-6-phosphate 1-phosphotransferase, EC 2.7.1.11
   H(+) + D-fructofuranose 1,6-bisphosphate(4-) + ADP <=> ATP + beta-D-fructofuranose 6-phosphate(2-)  (intracellular)
   Genes: RHA1_ro00056 or RHA1_ro06479 or RHA1_ro05865 or MetaCyc_GJJ1_6476_MONOMER

27. D-Fructose-1,6-bisphosphate 1-phosphohydrolase, EC 3.1.3.11
   H2O + D-fructofuranose 1,6-bisphosphate(4-) <=> beta-D-fructofuranose 6-phosphate(2-) + phosphate  (intracellular)
   Genes: RHA1_ro05865 or RHA1_ro00056 or RHA1_ro06479 or MetaCyc_GJJ1_5862_MONOMER

28. alpha-D-Glucose 6-phosphate ketol-isomerase, EC 5.3.1.9
   beta-D-fructofuranose 6-phosphate(2-) <=> alpha-D-glucose 6-phosphate(2-)  (intracellular)
   Genes: RHA1_ro05567 or RHA1_ro11063 or RHA1_ro11167 or RHA1_ro11327 or MetaCyc_GJJ1_8950_MONOMER or MetaCyc_GJJ1_9054_MONOMER or MetaCyc_GJJ1_9214_MONOMER or MetaCyc_GJJ1_5564_MONOMER

29. alpha-D-Glucose 1-phosphate 1,6-phosphomutase, EC 5.4.2.10, 5.4.2.2, 5.4.2.5, 5.4.2.6, 5.4.2.8
   alpha-D-glucose 6-phosphate(2-) <=> alpha-D-glucose 1-phosphate(2-)  (intracellular)
   Genes: RHA1_ro06413 or MetaCyc_GJJ1_6410_MONOMER

30. alpha-D-Glucose 6-phosphate ketol-isomerase, EC 5.1.3.15, 5.3.1.9
   alpha-D-glucose 6-phosphate(2-) <=> beta-D-glucose 6-phosphate(2-)  (intracellular)
   Genes: RHA1_ro05567 or RHA1_ro11063 or RHA1_ro11167 or RHA1_ro11327

31. D-glucose-6-phosphate aldose-ketose-isomerase, EC 5.3.1.9
   beta-D-fructofuranose 6-phosphate(2-) <=> beta-D-glucose 6-phosphate(2-)  (intracellular)
   Genes: RHA1_ro05567 or RHA1_ro11063 or RHA1_ro11167 or RHA1_ro11327 or MetaCyc_GJJ1_8950_MONOMER or MetaCyc_GJJ1_9054_MONOMER or MetaCyc_GJJ1_9214_MONOMER or MetaCyc_GJJ1_5564_MONOMER

32. ATP:beta-D-glucose 6-phosphotransferase, EC 2.7.1.1, 2.7.1.2
   H(+) + beta-D-glucose 6-phosphate(2-) + ADP <=> beta-D-glucose + ATP  (intracellular)
   Genes: RHA1_ro01116 or RHA1_ro01359 or RHA1_ro04278 or RHA1_ro05185 or RHA1_ro06824 or MetaCyc_GJJ1_1115_MONOMER or MetaCyc_GJJ1_1358_MONOMER or MetaCyc_GJJ1_4275_MONOMER or MetaCyc_GJJ1_5182_MONOMER

33. D-glucose 1-epimerase, EC 5.1.3.3
   beta-D-glucose <=> alpha-D-glucose  (intracellular)
   Genes: RHA1_ro04996 or MetaCyc_GJJ1_4993_MONOMER

34. ATP:alpha-D-glucose 6-phosphotransferase, EC 2.7.1.1, 2.7.1.2
   H(+) + alpha-D-glucose 6-phosphate(2-) + ADP <=> ATP + alpha-D-glucose  (intracellular)
   Genes: RHA1_ro01116 or RHA1_ro01359 or RHA1_ro04278 or RHA1_ro05185 or RHA1_ro06824

35. Polyphosphate:D-glucose 6-phosphotransferase, EC 2.7.1.63
   an oligophosphate + alpha-D-glucose <=> an oligophosphate + alpha-D-glucose 6-phosphate(2-)  (intracellular)
   Genes: RHA1_ro06824 or RHA1_ro01116 or RHA1_ro01359 or RHA1_ro04278 or RHA1_ro05185

36. Polyphosphate:D-glucose 6-phosphotransferase, EC 2.7.1.63
   beta-D-glucose + an oligophosphate <=> an oligophosphate + beta-D-glucose 6-phosphate(2-)  (intracellular)
   Genes: RHA1_ro06824 or RHA1_ro01116 or RHA1_ro01359 or RHA1_ro04278 or RHA1_ro05185

37. ADP:D-glucose 6-phosphotransferase, EC 2.7.1.147
   H(+) + AMP + beta-D-glucose 6-phosphate(2-) <=> beta-D-glucose + ADP  (intracellular)
   Genes: RHA1_ro01116 or RHA1_ro01359 or RHA1_ro04278 or RHA1_ro05185 or RHA1_ro06824

38. alpha-D-Glucose 6-phosphate phosphohydrolase, EC 3.1.3.9
   H2O + alpha-D-glucose 6-phosphate(2-) <=> phosphate + alpha-D-glucose  (intracellular)
   Genes: RHA1_ro01116 or RHA1_ro01359 or RHA1_ro04278 or RHA1_ro05185 or RHA1_ro06824

39. ADP:D-glucose 6-phosphotransferase, EC 2.7.1.147
   H(+) + AMP + alpha-D-glucose 6-phosphate(2-) <=> ADP + alpha-D-glucose  (intracellular)
   Genes: RHA1_ro01116 or RHA1_ro01359 or RHA1_ro04278 or RHA1_ro05185 or RHA1_ro06824

40. ADP:D-fructose-6-phosphate 1-phosphotransferase, EC 2.7.1.146
   H(+) + AMP + D-fructofuranose 1,6-bisphosphate(4-) <=> ADP + beta-D-fructofuranose 6-phosphate(2-)  (intracellular)
   Genes: RHA1_ro00056 or RHA1_ro05865 or RHA1_ro06479

41. ATP:3-phospho-D-glycerate 1-phosphotransferase, EC 2.7.2.3
   3-phosphonato-D-glyceroyl phosphate(4-) + ADP <=> 3-phospho-D-glycerate + ATP  (intracellular)
   Genes: RHA1_ro07178 or MetaCyc_GJJ1_7174_MONOMER

Genes: RHA1_ro05536, MetaCyc_GJJ1_8254_MONOMER, MetaCyc_GJJ1_4626_MONOMER, MetaCyc_GJJ1_5533_MONOMER, RHA1_ro00340, RHA1_ro00395, RHA1_ro00646, RHA1_ro02498, RHA1_ro03066, RHA1_ro03974, RHA1_ro04375, RHA1_ro04663, RHA1_ro05244, RHA1_ro06081, RHA1_ro06111, RHA1_ro06275, RHA1_ro06678, RHA1_ro07077, RHA1_ro08090, RHA1_ro08917, RHA1_ro10302, RHA1_ro11056, RHA1_ro01724, MetaCyc_GJJ1_9064_MONOMER, MetaCyc_GJJ1_8731_MONOMER, MetaCyc_GJJ1_7298_MONOMER, MetaCyc_GJJ1_308_MONOMER, MetaCyc_GJJ1_1790_MONOMER, MetaCyc_GJJ1_2496_MONOMER, MetaCyc_GJJ1_2608_MONOMER, MetaCyc_GJJ1_2645_MONOMER, MetaCyc_GJJ1_2658_MONOMER, MetaCyc_GJJ1_2829_MONOMER, MetaCyc_GJJ1_2862_MONOMER, MetaCyc_GJJ1_2890_MONOMER, MetaCyc_GJJ1_2896_MONOMER, MetaCyc_GJJ1_2900_MONOMER, MetaCyc_GJJ1_3281_MONOMER, MetaCyc_GJJ1_3355_MONOMER, MetaCyc_GJJ1_3357_MONOMER, MetaCyc_GJJ1_4660_MONOMER, MetaCyc_GJJ1_5330_MONOMER, MetaCyc_GJJ1_5596_MONOMER, MetaCyc_GJJ1_7112_MONOMER, RHA1_ro00325, RHA1_ro00447, RHA1_ro00525, RHA1_ro01205, RHA1_ro02150, RHA1_ro02497, RHA1_ro02684, RHA1_ro02832, RHA1_ro04547, RHA1_ro04757, RHA1_ro05321, RHA1_ro06735, RHA1_ro08443, RHA1_ro08635, RHA1_ro08965, RHA1_ro11170, MetaCyc_GJJ1_9057_MONOMER, MetaCyc_GJJ1_7722_MONOMER, MetaCyc_GJJ1_7906_MONOMER, MetaCyc_GJJ1_8244_MONOMER, MetaCyc_GJJ1_325_MONOMER, MetaCyc_GJJ1_1204_MONOMER, MetaCyc_GJJ1_2148_MONOMER, MetaCyc_GJJ1_2495_MONOMER, MetaCyc_GJJ1_4544_MONOMER, MetaCyc_GJJ1_5318_MONOMER, RHA1_ro00542, RHA1_ro01197, RHA1_ro01576, RHA1_ro01577, RHA1_ro02566, RHA1_ro03305, RHA1_ro03320, RHA1_ro03321, RHA1_ro03379, RHA1_ro03380, RHA1_ro08623, RHA1_ro08624, RHA1_ro11030, RHA1_ro11031, RHA1_ro01259, RHA1_ro03980, RHA1_ro04554, RHA1_ro04562, RHA1_ro05712, RHA1_ro06486, RHA1_ro06487, RHA1_ro01578, RHA1_ro02140, RHA1_ro02927, RHA1_ro03318, RHA1_ro03319, RHA1_ro03377, RHA1_ro03378, RHA1_ro05562, RHA1_ro06262, RHA1_ro11024, MetaCyc_GJJ1_7659_MONOMER, MetaCyc_GJJ1_1065_MONOMER, MetaCyc_GJJ1_8917_MONOMER, MetaCyc_GJJ1_8918_MONOMER, MetaCyc_GJJ1_7903_MONOMER, MetaCyc_GJJ1_542_MONOMER, MetaCyc_GJJ1_1196_MONOMER, MetaCyc_GJJ1_1575_MONOMER, MetaCyc_GJJ1_1576_MONOMER, MetaCyc_GJJ1_2564_MONOMER, MetaCyc_GJJ1_3298_MONOMER, MetaCyc_GJJ1_3302_MONOMER, MetaCyc_GJJ1_3317_MONOMER, MetaCyc_GJJ1_3318_MONOMER, MetaCyc_GJJ1_3376_MONOMER, MetaCyc_GJJ1_3377_MONOMER, RHA1_ro01007, RHA1_ro02565, RHA1_ro03221, RHA1_ro04800, RHA1_ro01315, MetaCyc_GJJ1_1006_MONOMER, MetaCyc_GJJ1_2563_MONOMER, MetaCyc_GJJ1_3218_MONOMER, MetaCyc_GJJ1_4797_MONOMER, RHA1_ro05777, MetaCyc_GJJ1_5774_MONOMER, RHA1_ro01181, RHA1_ro01295, RHA1_ro02070, RHA1_ro03730, RHA1_ro04034, RHA1_ro06349, MetaCyc_GJJ1_879_MONOMER, MetaCyc_GJJ1_4031_MONOMER, MetaCyc_GJJ1_6346_MONOMER, MetaCyc_GJJ1_1294_MONOMER, MetaCyc_GJJ1_2068_MONOMER, RHA1_ro03427, RHA1_ro07177, MetaCyc_GJJ1_3424_MONOMER, MetaCyc_GJJ1_7173_MONOMER, RHA1_ro07179, MetaCyc_GJJ1_7175_MONOMER, RHA1_ro00056, RHA1_ro06479, RHA1_ro05865, MetaCyc_GJJ1_6476_MONOMER, MetaCyc_GJJ1_5862_MONOMER, RHA1_ro05567, RHA1_ro11063, RHA1_ro11167, RHA1_ro11327, MetaCyc_GJJ1_8950_MONOMER, MetaCyc_GJJ1_9054_MONOMER, MetaCyc_GJJ1_9214_MONOMER, MetaCyc_GJJ1_5564_MONOMER, RHA1_ro06413, MetaCyc_GJJ1_6410_MONOMER, RHA1_ro01116, RHA1_ro01359, RHA1_ro04278, RHA1_ro05185, RHA1_ro06824, MetaCyc_GJJ1_1115_MONOMER, MetaCyc_GJJ1_1358_MONOMER, MetaCyc_GJJ1_4275_MONOMER, MetaCyc_GJJ1_5182_MONOMER, RHA1_ro04996, MetaCyc_GJJ1_4993_MONOMER, RHA1_ro00543, RHA1_ro01151, RHA1_ro02389, RHA1_ro02390, RHA1_ro11029, RHA1_ro03301, RHA1_ro07178, MetaCyc_GJJ1_7174_MONOMER, RHA1_ro05180, RHA1_ro07181, MetaCyc_GJJ1_5177_MONOMER, RHA1_ro01619, RHA1_ro02673, RHA1_ro04332, RHA1_ro06598, RHA1_ro08189, RHA1_ro08877, RHA1_ro10183, RHA1_ro11190, MetaCyc_GJJ1_8613_MONOMER, MetaCyc_GJJ1_6595_MONOMER, MetaCyc_GJJ1_6809_MONOMER, MetaCyc_GJJ1_9077_MONOMER, MetaCyc_GJJ1_8612_MONOMER, MetaCyc_GJJ1_7468_MONOMER, MetaCyc_GJJ1_8156_MONOMER, MetaCyc_GJJ1_8202_MONOMER, MetaCyc_GJJ1_539_MONOMER, MetaCyc_GJJ1_1618_MONOMER, MetaCyc_GJJ1_2671_MONOMER, MetaCyc_GJJ1_4329_MONOMER, MetaCyc_GJJ1_6097_MONOMER, RHA1_ro00803, RHA1_ro02988, RHA1_ro10281, MetaCyc_GJJ1_8122_MONOMER

Subsystem: Glycolysis / Gluconeogenesis